Pantothenate and CoA biosynthesis in Anaerococcus tetradius
Subsystem of 33036.0 (lanl/friendlyNets), a genome-scale metabolic model of Anaerococcus tetradius. It holds 11 reactions and 7 genes.
The model file names no subsystems; reactions are grouped by the subsystem or pathway that their identifiers have in BiGG, VMH, KEGG or MetaCyc, so a group may be only a fragment of its pathway.

1. ATP:pantothenate 4'-phosphotransferase, EC 2.7.1.33
   PAN + ATP → ADP + H+ + 4-phosphopantothenate  (cytosol)
   Genes: WP_060929284.1 or WP_060929886.1

2. (R)-4'-Phosphopantothenate:L-cysteine ligase, EC 6.3.2.5
   CTP + L-Cysteine + 4-phosphopantothenate → (R)-4'-Phosphopantothenoyl-L-cysteine + PPi + CMP + 2 H+  (cytosol)
   Genes: WP_060929560.1

3. N-[(R)-4'-Phosphopantothenoyl]-L-cysteine carboxy-lyase, EC 4.1.1.36
   H+ + (R)-4'-Phosphopantothenoyl-L-cysteine → CO2 + Phosphopantetheine  (cytosol)
   Genes: WP_060929560.1

4. ATP:pantetheine-4'-phosphate adenylyltransferase, EC 2.7.7.3
   Phosphopantetheine + ATP → PPi + Dephospho-CoA  (cytosol)
   Genes: WP_060929493.1

5. ATP:dephospho-CoA 3'-phosphotransferase, EC 2.7.1.24
   Dephospho-CoA + ATP → ADP + CoA + H+  (cytosol)
   Genes: WP_004836485.1

6. (R)-4'-Phosphopantothenate:L-cysteine ligase, EC 6.3.2.5, 6.3.2.51
   ATP + L-Cysteine + 4-phosphopantothenate → PPi + AMP + 2 H+ + (R)-4'-Phosphopantothenoyl-L-cysteine  (cytosol)
   Genes: WP_060929560.1

7. ATP:pantothenate 4'-phosphotransferase, EC 2.7.1.33
   N-Pantothenoylcysteine + ATP → ADP + H+ + (R)-4'-Phosphopantothenoyl-L-cysteine  (cytosol)
   Genes: WP_060929284.1 or WP_060929886.1

8. ATP:pantothenate 4'-phosphotransferase, EC 2.7.1.33, 2.7.1.34
   Pantetheine + ATP → ADP + H+ + Phosphopantetheine  (cytosol)
   Genes: WP_060929284.1 or WP_060929886.1

9. 2,3-Dihydroxy-3-methylbutanoate:NADP+ oxidoreductase (isomerizing), EC 1.1.1.86
   ALCTT + NADPH + H+ ⇌ NADP + 2,3-Dihydroxy-isovalerate  (cytosol)
   Genes: WP_060928880.1

10. 2,3-Dihydroxy-3-methylbutanoate hydro-lyase, EC 4.2.1.9
   2,3-Dihydroxy-isovalerate → 3-Methyl-2-oxobutanoate + H2O  (cytosol)
   Genes: WP_060928881.1

11. CoA:apo-[acyl-carrier-protein] pantetheinephosphotransferase, EC 2.7.8.-, 2.7.8.7
   CoA + apo-ACP → Adenosine 3-5-bisphosphate + ACP  (cytosol)

Genes: WP_060929560.1, WP_060928881.1, WP_004836485.1, WP_060929493.1, WP_060929284.1, WP_060929886.1, WP_060928880.1